AGORA2 Clostridium sporogenes ATCC 15579: Peptide metabolism
Organism: Clostridium sporogenes ATCC 15579
18 reactions and 7 genes.

- L-alanyl-L-aspartate + Water <=> L-alanine + L-aspartate in the cytosol. Hydrolysis of L-alanyl-L-aspartate (EC 3.4.11.23), encoded by 6666666.58973.peg.2868 or (6666666.58973.peg.2067 or 6666666.58973.peg.2636 or 6666666.58973.peg.3482) or 6666666.58973.peg.116 or (6666666.58973.peg.957 or 6666666.58973.peg.92).
- L-alanyl-L-glutamine + Water <=> L-alanine + L-glutamine in the cytosol. Hydrolysis of L-alanyl-L-glutamine (EC 3.4.11.23), encoded by 6666666.58973.peg.2868 or (6666666.58973.peg.2067 or 6666666.58973.peg.2636 or 6666666.58973.peg.3482) or 6666666.58973.peg.116 or (6666666.58973.peg.957 or 6666666.58973.peg.92).
- L-alanyl-L-glutamate + Water <=> L-alanine + L-glutamate in the cytosol. Hydrolysis of L-alanyl-L-glutamate (EC 3.4.11.23), encoded by 6666666.58973.peg.2868 or (6666666.58973.peg.2067 or 6666666.58973.peg.2636 or 6666666.58973.peg.3482) or 6666666.58973.peg.116 or (6666666.58973.peg.957 or 6666666.58973.peg.92).
- L-alanylglycine + Water <=> L-alanine + Glycine in the cytosol. Hydrolysis of L-alanylglycine (EC 3.4.11.23), encoded by 6666666.58973.peg.2868 or (6666666.58973.peg.2067 or 6666666.58973.peg.2636 or 6666666.58973.peg.3482) or 6666666.58973.peg.116 or (6666666.58973.peg.957 or 6666666.58973.peg.92).
- L-alanyl-L-histidine + Water <=> L-alanine + L-histidine in the cytosol. Hydrolysis of L-alanyl-L-histidine (EC 3.4.11.23), encoded by 6666666.58973.peg.2868 or (6666666.58973.peg.2067 or 6666666.58973.peg.2636 or 6666666.58973.peg.3482) or 6666666.58973.peg.116 or (6666666.58973.peg.957 or 6666666.58973.peg.92).
- L-alanyl-L-leucine + Water <=> L-alanine + L-leucine in the cytosol. Hydrolysis of L-alanyl-L-leucine (EC 3.4.11.23), encoded by 6666666.58973.peg.2868 or (6666666.58973.peg.2067 or 6666666.58973.peg.2636 or 6666666.58973.peg.3482) or 6666666.58973.peg.116 or (6666666.58973.peg.957 or 6666666.58973.peg.92).
- L-alanyl-L-threonine + Water <=> L-alanine + L-threonine in the cytosol. Hydrolysis of L-alanyl-L-threonine (EC 3.4.11.23), encoded by 6666666.58973.peg.2868 or (6666666.58973.peg.2067 or 6666666.58973.peg.2636 or 6666666.58973.peg.3482) or 6666666.58973.peg.116 or (6666666.58973.peg.957 or 6666666.58973.peg.92).
- Water + L-methionyl-L-alanine <=> L-alanine + L-methionine in the cytosol. Hydrolysis of L-methionyl-L-alanine (EC 3.4.11.23), encoded by 6666666.58973.peg.2868 or (6666666.58973.peg.957 or 6666666.58973.peg.92) or (6666666.58973.peg.2067 or 6666666.58973.peg.2636 or 6666666.58973.peg.3482) or 6666666.58973.peg.116.
- Glycyl-L-methionine + Water <=> Glycine + L-methionine in the cytosol. Hydrolysis of Glycyl-L-methionine (EC 3.4.11.23), encoded by 6666666.58973.peg.2868 or (6666666.58973.peg.2067 or 6666666.58973.peg.2636 or 6666666.58973.peg.3482) or 6666666.58973.peg.116 or (6666666.58973.peg.957 or 6666666.58973.peg.92).
- Glycyl-L-asparagine + Water <=> L-asparagine + Glycine in the cytosol. Hydrolysis of Glycyl-L-asparagine (EC 3.4.11.23), encoded by 6666666.58973.peg.2868 or (6666666.58973.peg.2067 or 6666666.58973.peg.2636 or 6666666.58973.peg.3482) or 6666666.58973.peg.116 or (6666666.58973.peg.957 or 6666666.58973.peg.92).
- Glycyl-L-aspartate + Water <=> L-aspartate + Glycine in the cytosol. Hydrolysis of Glycyl-L-aspartate (EC 3.4.11.23), encoded by 6666666.58973.peg.2868 or (6666666.58973.peg.2067 or 6666666.58973.peg.2636 or 6666666.58973.peg.3482) or 6666666.58973.peg.116 or (6666666.58973.peg.957 or 6666666.58973.peg.92).
- Glycyl-L-glutamine + Water <=> L-glutamine + Glycine in the cytosol. Hydrolysis of Glycyl-L-glutamine (EC 3.4.11.23), encoded by 6666666.58973.peg.2868 or (6666666.58973.peg.2067 or 6666666.58973.peg.2636 or 6666666.58973.peg.3482) or 6666666.58973.peg.116 or (6666666.58973.peg.957 or 6666666.58973.peg.92).
- Glycyl-L-glutamate + Water <=> L-glutamate + Glycine in the cytosol. Hydrolysis of Glycyl-L-glutamate (EC 3.4.11.23), encoded by 6666666.58973.peg.2868 or (6666666.58973.peg.2067 or 6666666.58973.peg.2636 or 6666666.58973.peg.3482) or 6666666.58973.peg.116 or (6666666.58973.peg.957 or 6666666.58973.peg.92).
- Glycylleucine + Water <=> Glycine + L-leucine in the cytosol. Hydrolysis of Glycylleucine (EC 3.4.11.2), encoded by 6666666.58973.peg.2868 or (6666666.58973.peg.2067 or 6666666.58973.peg.2636 or 6666666.58973.peg.3482) or 6666666.58973.peg.116 or (6666666.58973.peg.957 or 6666666.58973.peg.92).
- Glycylphenylalanine + Water <=> Glycine + L-phenylalanine in the cytosol. Hydrolysis of Glycylphenylalanine (EC 3.4.11.2), encoded by 6666666.58973.peg.2868 or (6666666.58973.peg.2067 or 6666666.58973.peg.2636 or 6666666.58973.peg.3482) or 6666666.58973.peg.116 or (6666666.58973.peg.957 or 6666666.58973.peg.92).
- Glycylproline + Water <=> Glycine + L-proline in the cytosol. Hydrolysis of Prolylglycine (EC 3.4.13.18), encoded by 6666666.58973.peg.2868 or (6666666.58973.peg.2067 or 6666666.58973.peg.2636 or 6666666.58973.peg.3482) or 6666666.58973.peg.116 or (6666666.58973.peg.957 or 6666666.58973.peg.92).
- Glycyl-L-tyrosine + Water <=> Glycine + L-tyrosine in the cytosol. Hydrolysis of Glycyl-L-tyrosine (EC 3.4.11.23), encoded by 6666666.58973.peg.2868 or (6666666.58973.peg.2067 or 6666666.58973.peg.2636 or 6666666.58973.peg.3482) or 6666666.58973.peg.116 or (6666666.58973.peg.957 or 6666666.58973.peg.92).
- Gly-Cys + Water => L-cysteine + Glycine in the cytosol. Gly-Cys aminopeptidase, encoded by 6666666.58973.peg.2868 or (6666666.58973.peg.2067 or 6666666.58973.peg.2636 or 6666666.58973.peg.3482) or 6666666.58973.peg.116 or (6666666.58973.peg.957 or 6666666.58973.peg.92).